Pathway: Viral life cycle - HIV-1 - Vibrio anguillarum M3
KEGG pathway lag03250
Organism: Vibrio anguillarum M3 (Prokaryotes > Bacteria > other Gammaproteobacteria > Vibrio)
Projected from a reference pathway through KEGG orthologs, so not all of it need apply to this organism.
Only part of this genome's gene assignments is listed here.
Class: Genetic Information Processing > Information processing in viruses

## Genes
- N175_04500: peptidyl-prolyl cis-trans isomerase [K03767; EC 5.2.1.8]
